One subsystem of AGORA2 Escherichia coli O45 H2 str 03 EN 705, a genome-scale metabolic model of Escherichia coli O45 H2 str 03 EN 705, version 2.01: 1136 reactions (part 5 of 5).

919. SKF 104557 Carbamyl Glucuronide diffusion extracellular to periplasm
   SKF 104557 Carbamyl Glucuronide [extracellular space] <-> SKF 104557 Carbamyl Glucuronide [periplasm]

920. Glucuronate transport in via proton symport SKF 104557 Carbamyl Glucuronide, periplasmatic
   proton [periplasm] + SKF 104557 Carbamyl Glucuronide [periplasm] -> proton [cytosol] + SKF 104557 Carbamyl Glucuronide [cytosol]

921. beta-glucuronidase reaction product export SKF 104557  (N-Despropyl Ropinirole), periplasmatic
   SKF 104557 (N-Despropyl Ropinirole) [cytosol] -> SKF 104557 (N-Despropyl Ropinirole) [periplasm]

922. SKF 104557  (N-Despropyl Ropinirole) diffusion extracellular to periplasm
   SKF 104557 (N-Despropyl Ropinirole) [extracellular space] <-> SKF 104557 (N-Despropyl Ropinirole) [periplasm]

923. SKF 96990 Glucuronide diffusion extracellular to periplasm
   SKF 96990 Glucuronide [extracellular space] <-> SKF 96990 Glucuronide [periplasm]

924. Glucuronate transport in via proton symport SKF 96990 Glucuronide, periplasmatic
   proton [periplasm] + SKF 96990 Glucuronide [periplasm] -> proton [cytosol] + SKF 96990 Glucuronide [cytosol]

925. beta-glucuronidase reaction product export SKF 96990, periplasmatic
   SKF 96990 [cytosol] -> SKF 96990 [periplasm]

926. SKF 96990 diffusion extracellular to periplasm
   SKF 96990 [extracellular space] <-> SKF 96990 [periplasm]

927. SKF 89124 Glucuronide diffusion extracellular to periplasm
   SKF 89124 Glucuronide [extracellular space] <-> SKF 89124 Glucuronide [periplasm]

928. Glucuronate transport in via proton symport SKF 89124 Glucuronide, periplasmatic
   proton [periplasm] + SKF 89124 Glucuronide [periplasm] -> proton [cytosol] + SKF 89124 Glucuronide [cytosol]

929. beta-glucuronidase reaction product export Hydroxy Ropinirole, periplasmatic
   Hydroxy Ropinirole [cytosol] -> Hydroxy Ropinirole [periplasm]

930. Hydroxy Ropinirole diffusion extracellular to periplasm
   Hydroxy Ropinirole [extracellular space] <-> Hydroxy Ropinirole [periplasm]

931. rosuvastatin-glucuronide diffusion extracellular to periplasm
   rosuvastatin-glucuronide [extracellular space] <-> rosuvastatin-glucuronide [periplasm]

932. Glucuronate transport in via proton symport rosuvastatin-glucuronide, periplasmatic
   proton [periplasm] + rosuvastatin-glucuronide [periplasm] -> proton [cytosol] + rosuvastatin-glucuronide [cytosol]

933. beta-glucuronidase reaction product export rosuvastatin, periplasmatic
   rosuvastatin [cytosol] -> rosuvastatin [periplasm]

934. rosuvastatin diffusion extracellular to periplasm
   rosuvastatin [extracellular space] <-> rosuvastatin [periplasm]

935. R-6-Hydroxywarfarin Glucuronate diffusion extracellular to periplasm
   R-6-Hydroxywarfarin Glucuronate [extracellular space] <-> R-6-Hydroxywarfarin Glucuronate [periplasm]

936. Glucuronate transport in via proton symport R-6-Hydroxywarfarin Glucuronate, periplasmatic
   R-6-Hydroxywarfarin Glucuronate [periplasm] + proton [periplasm] -> R-6-Hydroxywarfarin Glucuronate [cytosol] + proton [cytosol]

937. beta-glucuronidase reaction product export R-6-Hydroxywarfarin, periplasmatic
   R-6-Hydroxywarfarin [cytosol] -> R-6-Hydroxywarfarin [periplasm]

938. R-6-Hydroxywarfarin diffusion extracellular to periplasm
   R-6-Hydroxywarfarin [extracellular space] <-> R-6-Hydroxywarfarin [periplasm]

939. R-7-Hydroxy Warfarin Glucuronate diffusion extracellular to periplasm
   R-7-Hydroxy Warfarin Glucuronate [extracellular space] <-> R-7-Hydroxy Warfarin Glucuronate [periplasm]

940. Glucuronate transport in via proton symport R-7-Hydroxy Warfarin Glucuronate, periplasmatic
   R-7-Hydroxy Warfarin Glucuronate [periplasm] + proton [periplasm] -> R-7-Hydroxy Warfarin Glucuronate [cytosol] + proton [cytosol]

941. beta-glucuronidase reaction product export R-7-Hydroxywarfarin, periplasmatic
   R-7-Hydroxywarfarin [cytosol] -> R-7-Hydroxywarfarin [periplasm]

942. R-7-Hydroxywarfarin diffusion extracellular to periplasm
   R-7-Hydroxywarfarin [extracellular space] <-> R-7-Hydroxywarfarin [periplasm]

943. R-8-Hydroxywarfarin Glucuronate diffusion extracellular to periplasm
   R-8-Hydroxywarfarin Glucuronate [extracellular space] <-> R-8-Hydroxywarfarin Glucuronate [periplasm]

944. Glucuronate transport in via proton symport R-8-Hydroxywarfarin Glucuronate, periplasmatic
   R-8-Hydroxywarfarin Glucuronate [periplasm] + proton [periplasm] -> R-8-Hydroxywarfarin Glucuronate [cytosol] + proton [cytosol]

945. beta-glucuronidase reaction product export R-8-Hydroxywarfarin, periplasmatic
   R-8-Hydroxywarfarin [cytosol] -> R-8-Hydroxywarfarin [periplasm]

946. R-8-Hydroxywarfarin diffusion extracellular to periplasm
   R-8-Hydroxywarfarin [extracellular space] <-> R-8-Hydroxywarfarin [periplasm]

947. Salicin diffusion extracellular to periplasm
   Salicin [extracellular space] <-> Salicin [periplasm]

948. salicin transport via PEP:Pyr PTS, periplasmatic
   Phosphoenolpyruvate [cytosol] + Salicin [periplasm] -> Pyruvate [cytosol] + Salicin 6-phosphate [cytosol]

949. D-glucitol diffusion extracellular to periplasm
   D-glucitol [extracellular space] <-> D-glucitol [periplasm]

950. D sorbitol transport via PEPPyr PTS, periplasmatic
   Phosphoenolpyruvate [cytosol] + D-glucitol [periplasm] -> Pyruvate [cytosol] + D-Sorbitol 6-phosphate [cytosol]

951. beta-glucuronidase reaction product export Sb-611855 (Intermediate Of M3), periplasmatic
   Sb-611855 (Intermediate Of M3) [cytosol] -> Sb-611855 (Intermediate Of M3) [periplasm]

952. Sb-611855 (Intermediate Of M3) diffusion extracellular to periplasm
   Sb-611855 (Intermediate Of M3) [extracellular space] <-> Sb-611855 (Intermediate Of M3) [periplasm]

953. beta-glucuronidase reaction product export Sb_Y (Intermediate Of M4), periplasmatic
   Sb_Y (Intermediate Of M4) [cytosol] -> Sb_Y (Intermediate Of M4) [periplasm]

954. Sb_Y (Intermediate Of M4) diffusion extracellular to periplasm
   Sb_Y (Intermediate Of M4) [extracellular space] <-> Sb_Y (Intermediate Of M4) [periplasm]

955. SCH 488128 diffusion extracellular to periplasm
   SCH 488128 [extracellular space] <-> SCH 488128 [periplasm]

956. Glucuronate transport in via proton symport SCH 488128, periplasmatic
   proton [periplasm] + SCH 488128 [periplasm] -> proton [cytosol] + SCH 488128 [cytosol]

957. SCH 57871 Glucuronide diffusion extracellular to periplasm
   SCH 57871 Glucuronide [extracellular space] <-> SCH 57871 Glucuronide [periplasm]

958. Glucuronate transport in via proton symport SCH 57871 Glucuronide, periplasmatic
   proton [periplasm] + SCH 57871 Glucuronide [periplasm] -> proton [cytosol] + SCH 57871 Glucuronide [cytosol]

959. beta-glucuronidase reaction product export SCH 57871, periplasmatic
   SCH 57871 [cytosol] -> SCH 57871 [periplasm]

960. SCH 57871 diffusion extracellular to periplasm
   SCH 57871 [extracellular space] <-> SCH 57871 [periplasm]

961. selenite diffusion extracellular to periplasm
   selenite [extracellular space] <-> selenite [periplasm]

962. selenate diffusion extracellular to periplasm
   selenate [extracellular space] <-> selenate [periplasm]

963. D-serine diffusion extracellular to periplasm
   D-serine [extracellular space] <-> D-serine [periplasm]

964. d_Serine transport via proton symport, periplasmatic
   proton [periplasm] + D-serine [periplasm] <-> proton [cytosol] + D-serine [cytosol]

965. L-serine diffusion extracellular to periplasm
   L-serine [extracellular space] <-> L-serine [periplasm]

966. Major Facilitator (Mfs) Tcdb:2.A.18.8.1, periplasmatic
   proton [periplasm] + L-serine [periplasm] -> proton [cytosol] + L-serine [cytosol]

967. Major Facilitator (Mfs) Tcdb:2.A.1.44.1, periplasmatic
   L-serine [periplasm] <-> L-serine [cytosol]

968. Nw 1689 Acyl Glucuronide diffusion extracellular to periplasm
   Nw 1689 Acyl Glucuronide [extracellular space] <-> Nw 1689 Acyl Glucuronide [periplasm]

969. Glucuronate transport in via proton symport Nw 1689 Acyl Glucuronide, periplasmatic
   proton [periplasm] + Nw 1689 Acyl Glucuronide [periplasm] -> proton [cytosol] + Nw 1689 Acyl Glucuronide [cytosol]

970. beta-glucuronidase reaction product export Nw 1689 (N-Dealkylated Safinamide), periplasmatic
   Nw 1689 (N-Dealkylated Safinamide) [cytosol] -> Nw 1689 (N-Dealkylated Safinamide) [periplasm]

971. Nw 1689 (N-Dealkylated Safinamide) diffusion extracellular to periplasm
   Nw 1689 (N-Dealkylated Safinamide) [extracellular space] <-> Nw 1689 (N-Dealkylated Safinamide) [periplasm]

972. Sulfathiazole Glucuronide diffusion extracellular to periplasm
   Sulfathiazole Glucuronide [extracellular space] <-> Sulfathiazole Glucuronide [periplasm]

973. Glucuronate transport in via proton symport Sulfathiazole Glucuronide, periplasmatic
   proton [periplasm] + Sulfathiazole Glucuronide [periplasm] -> proton [cytosol] + Sulfathiazole Glucuronide [cytosol]

974. beta-glucuronidase reaction product export Sulfathiazole, periplasmatic
   Sulfathiazole [cytosol] -> Sulfathiazole [periplasm]

975. Sulfathiazole diffusion extracellular to periplasm
   Sulfathiazole [extracellular space] <-> Sulfathiazole [periplasm]

976. Siroheme diffusion extracellular to periplasm
   Siroheme [extracellular space] <-> Siroheme [periplasm]

977. Siroheme transport via ABC system, periplasmatic
   ATP [cytosol] + Water [cytosol] + Siroheme [periplasm] -> ADP [cytosol] + proton [cytosol] + hydrogenphosphate [cytosol] + Siroheme [cytosol]

978. simvastatin-acyl-glucuronide diffusion extracellular to periplasm
   simvastatin-acyl-glucuronide [extracellular space] <-> simvastatin-acyl-glucuronide [periplasm]

979. Glucuronate transport in via proton symport simvastatin-acyl-glucuronide, periplasmatic
   proton [periplasm] + simvastatin-acyl-glucuronide [periplasm] -> proton [cytosol] + simvastatin-acyl-glucuronide [cytosol]

980. 2-Sulfamoylacetylphenol Glucuronide diffusion extracellular to periplasm
   2-Sulfamoylacetylphenol Glucuronide [extracellular space] <-> 2-Sulfamoylacetylphenol Glucuronide [periplasm]

981. Glucuronate transport in via proton symport 2-Sulfamoylacetylphenol Glucuronide, periplasmatic
   proton [periplasm] + 2-Sulfamoylacetylphenol Glucuronide [periplasm] -> proton [cytosol] + 2-Sulfamoylacetylphenol Glucuronide [cytosol]

982. beta-glucuronidase reaction product export 2-Sulfamoylacetylphenol, periplasmatic
   2-Sulfamoylacetylphenol [cytosol] -> 2-Sulfamoylacetylphenol [periplasm]

983. 2-Sulfamoylacetylphenol diffusion extracellular to periplasm
   2-Sulfamoylacetylphenol [extracellular space] <-> 2-Sulfamoylacetylphenol [periplasm]

984. beta-glucuronidase reaction product export simvastatin dihydroxy acid form, periplasmatic
   simvastatin dihydroxy acid form [cytosol] -> simvastatin dihydroxy acid form [periplasm]

985. simvastatin dihydroxy acid form diffusion extracellular to periplasm
   simvastatin dihydroxy acid form [extracellular space] <-> simvastatin dihydroxy acid form [periplasm]

986. SN38 glucuronide diffusion extracellular to periplasm
   SN38 glucuronide [extracellular space] <-> SN38 glucuronide [periplasm]

987. Glucuronate transport in via proton symport SN38 glucuronide, periplasmatic
   proton [periplasm] + SN38 glucuronide [periplasm] -> proton [cytosol] + SN38 glucuronide [cytosol]

988. beta-glucuronidase reaction product export SN-38 (active metabolite of irinotecan), periplasmatic
   SN-38 [cytosol] -> SN-38 [periplasm]

989. SN-38 diffusion extracellular to periplasm
   SN-38 [extracellular space] <-> SN-38 [periplasm]

990. sulfate diffusion extracellular to periplasm
   sulfate [extracellular space] <-> sulfate [periplasm]

991. sulfate transport in via proton symport, periplasmatic
   proton [periplasm] + sulfate [periplasm] <-> proton [cytosol] + sulfate [cytosol]

992. sulfate transport via ABC system, periplasmatic, EC 3.6.3.25
   ATP [cytosol] + Water [cytosol] + sulfate [periplasm] -> ADP [cytosol] + proton [cytosol] + hydrogenphosphate [cytosol] + sulfate [cytosol]

993. Spermidine diffusion extracellular to periplasm
   Spermidine [extracellular space] <-> Spermidine [periplasm]

994. spermidine transport via ABC system, periplasmatic, EC 3.6.3.31
   ATP [cytosol] + Water [cytosol] + Spermidine [periplasm] -> ADP [cytosol] + proton [cytosol] + hydrogenphosphate [cytosol] + Spermidine [cytosol]

995. Sulfinpyrazone Glucuronide diffusion extracellular to periplasm
   Sulfinpyrazone Glucuronide [extracellular space] <-> Sulfinpyrazone Glucuronide [periplasm]

996. Glucuronate transport in via proton symport Sulfinpyrazone Glucuronide, periplasmatic
   proton [periplasm] + Sulfinpyrazone Glucuronide [periplasm] -> proton [cytosol] + Sulfinpyrazone Glucuronide [cytosol]

997. Sulfinpyrazone Sulfone Glucuronide diffusion extracellular to periplasm
   Sulfinpyrazone Sulfone Glucuronide [extracellular space] <-> Sulfinpyrazone Sulfone Glucuronide [periplasm]

998. Glucuronate transport in via proton symport Sulfinpyrazone Sulfone Glucuronide, periplasmatic
   proton [periplasm] + Sulfinpyrazone Sulfone Glucuronide [periplasm] -> proton [cytosol] + Sulfinpyrazone Sulfone Glucuronide [cytosol]

999. beta-glucuronidase reaction product export Sulfinpyrazone Sulfone, periplasmatic
   Sulfinpyrazone Sulfone [cytosol] -> Sulfinpyrazone Sulfone [periplasm]

1000. Sulfinpyrazone Sulfone diffusion extracellular to periplasm
   Sulfinpyrazone Sulfone [extracellular space] <-> Sulfinpyrazone Sulfone [periplasm]

1001. beta-glucuronidase reaction product export Sulfinpyrazone, periplasmatic
   Sulfinpyrazone [cytosol] -> Sulfinpyrazone [periplasm]

1002. Sulfinpyrazone diffusion extracellular to periplasm
   Sulfinpyrazone [extracellular space] <-> Sulfinpyrazone [periplasm]

1003. Sitagliptin M3 (Ether Glucuronide Conjugate Of A Hydroxylated Derivative) diffusion extracellular to periplasm
   Sitagliptin M3 (Ether Glucuronide Conjugate Of A Hydroxylated Derivative) [extracellular space] <-> Sitagliptin M3 (Ether Glucuronide Conjugate Of A Hydroxylated Derivative) [periplasm]

1004. Glucuronate transport in via proton symport Sitagliptin M3 (Ether Glucuronide Conjugate Of A Hydroxylated Derivative), periplasm... <Preview truncated at 128 characters>
   proton [periplasm] + Sitagliptin M3 (Ether Glucuronide Conjugate Of A Hydroxylated Derivative) [periplasm] -> proton [cytosol] + Sitagliptin M3 (Ether Glucuronide Conjugate Of A Hydroxylated Derivative) [cytosol]

1005. Sitagliptin M4 (N-Carbomyl Glucuronide Conjugate) diffusion extracellular to periplasm
   Sitagliptin M4 (N-Carbomyl Glucuronide Conjugate) [extracellular space] <-> Sitagliptin M4 (N-Carbomyl Glucuronide Conjugate) [periplasm]

1006. Glucuronate transport in via proton symport Sitagliptin M4 (N-Carbomyl Glucuronide Conjugate), periplasmatic
   proton [periplasm] + Sitagliptin M4 (N-Carbomyl Glucuronide Conjugate) [periplasm] -> proton [cytosol] + Sitagliptin M4 (N-Carbomyl Glucuronide Conjugate) [cytosol]

1007. beta-glucuronidase reaction product export Sitagliptin, periplasmatic
   Sitagliptin [cytosol] -> Sitagliptin [periplasm]

1008. Sitagliptin diffusion extracellular to periplasm
   Sitagliptin [extracellular space] <-> Sitagliptin [periplasm]

1009. Sucrose diffusion extracellular to periplasm
   Sucrose [extracellular space] <-> Sucrose [periplasm]

1010. sucrose transport via PEP:Pyr PTS, periplasmatic
   Phosphoenolpyruvate [cytosol] + Sucrose [periplasm] -> Pyruvate [cytosol] + Sucrose 6-phosphate [cytosol]

1011. sulfoacetate diffusion extracellular to periplasm
   sulfoacetate [extracellular space] <-> sulfoacetate [periplasm]

1012. sulfoacetate transport via ABC system, periplasmatic
   ATP [cytosol] + Water [cytosol] + sulfoacetate [periplasm] -> ADP [cytosol] + proton [cytosol] + hydrogenphosphate [cytosol] + sulfoacetate [cytosol]

1013. S-4-Hydroxywarfarin Glucuronate diffusion extracellular to periplasm
   S-4-Hydroxywarfarin Glucuronate [extracellular space] <-> S-4-Hydroxywarfarin Glucuronate [periplasm]

1014. Glucuronate transport in via proton symport S-4-Hydroxywarfarin Glucuronate, periplasmatic
   S-4-Hydroxywarfarin Glucuronate [periplasm] + proton [periplasm] -> S-4-Hydroxywarfarin Glucuronate [cytosol] + proton [cytosol]

1015. beta-glucuronidase reaction product export S-4-Hydroxywarfarin, periplasmatic
   S-4-Hydroxywarfarin [cytosol] -> S-4-Hydroxywarfarin [periplasm]

1016. S-4-Hydroxywarfarin diffusion extracellular to periplasm
   S-4-Hydroxywarfarin [extracellular space] <-> S-4-Hydroxywarfarin [periplasm]

1017. S-6-Hydroxywarfarin Glucuronate diffusion extracellular to periplasm
   S-6-Hydroxywarfarin Glucuronate [extracellular space] <-> S-6-Hydroxywarfarin Glucuronate [periplasm]

1018. Glucuronate transport in via proton symport S-6-Hydroxywarfarin Glucuronate, periplasmatic
   S-6-Hydroxywarfarin Glucuronate [periplasm] + proton [periplasm] -> S-6-Hydroxywarfarin Glucuronate [cytosol] + proton [cytosol]

1019. beta-glucuronidase reaction product export S-6-Hydroxywarfarin, periplasmatic
   S-6-Hydroxywarfarin [cytosol] -> S-6-Hydroxywarfarin [periplasm]

1020. S-6-Hydroxywarfarin diffusion extracellular to periplasm
   S-6-Hydroxywarfarin [extracellular space] <-> S-6-Hydroxywarfarin [periplasm]

1021. D-Tagaturonate diffusion extracellular to periplasm
   D-Tagaturonate [extracellular space] <-> D-Tagaturonate [periplasm]

1022. D-Tagaturonate transport via ABC system, periplasmatic
   ATP [cytosol] + Water [cytosol] + D-Tagaturonate [periplasm] -> ADP [cytosol] + proton [cytosol] + hydrogenphosphate [cytosol] + D-Tagaturonate [cytosol]

1023. N-(2-Methyl-3-Chlorophenyl)-Anthranilic Acid diffusion extracellular to periplasm
   N-(2-Methyl-3-Chlorophenyl)-Anthranilic Acid [extracellular space] <-> N-(2-Methyl-3-Chlorophenyl)-Anthranilic Acid [periplasm]

1024. Glucuronate transport in via proton symport N-(2-Methyl-3-Chlorophenyl)-Anthranilic Acid, periplasmatic
   proton [periplasm] + N-(2-Methyl-3-Chlorophenyl)-Anthranilic Acid [periplasm] -> proton [cytosol] + N-(2-Methyl-3-Chlorophenyl)-Anthranilic Acid [cytosol]

1025. Taurine diffusion extracellular to periplasm
   Taurine [extracellular space] <-> Taurine [periplasm]

1026. taurine transport via ABC system, periplasmatic, EC 3.6.3.36
   ATP [cytosol] + Water [cytosol] + Taurine [periplasm] -> ADP [cytosol] + proton [cytosol] + hydrogenphosphate [cytosol] + Taurine [cytosol]

1027. Troglitazone Glucuronide diffusion extracellular to periplasm
   Troglitazone Glucuronide [extracellular space] <-> Troglitazone Glucuronide [periplasm]

1028. Glucuronate transport in via proton symport Troglitazone Glucuronide, periplasmatic
   proton [periplasm] + Troglitazone Glucuronide [periplasm] -> proton [cytosol] + Troglitazone Glucuronide [cytosol]

1029. beta-glucuronidase reaction product export Troglitazone, periplasmatic
   Troglitazone [cytosol] -> Troglitazone [periplasm]

1030. Troglitazone diffusion extracellular to periplasm
   Troglitazone [extracellular space] <-> Troglitazone [periplasm]

1031. Tetrahydrofolate secretion, periplasmatic
   5,6,7,8-Tetrahydrofolate [cytosol] -> 5,6,7,8-Tetrahydrofolate [periplasm]

1032. 5,6,7,8-Tetrahydrofolate diffusion extracellular to periplasm
   5,6,7,8-Tetrahydrofolate [extracellular space] <-> 5,6,7,8-Tetrahydrofolate [periplasm]

1033. Thiamin diffusion extracellular to periplasm
   Thiamin [extracellular space] <-> Thiamin [periplasm]

1034. thiamine transport via ABC system, periplasmatic
   ATP [cytosol] + Water [cytosol] + Thiamin [periplasm] -> ADP [cytosol] + proton [cytosol] + hydrogenphosphate [cytosol] + Thiamin [cytosol]

1035. Thiamine export via diffusion, periplasmatic
   Thiamin [cytosol] -> Thiamin [periplasm]

1036. L-threonine diffusion extracellular to periplasm
   L-threonine [extracellular space] <-> L-threonine [periplasm]

1037. L-threonine reversible transport via proton symport, periplasmatic
   proton [periplasm] + L-threonine [periplasm] <-> proton [cytosol] + L-threonine [cytosol]

1038. beta-glucuronidase reaction product export thiomethyl-sulphoxide-conjugate-acetaminophen, periplasmatic
   thiomethyl-sulphoxide-conjugate-acetaminophen [cytosol] -> thiomethyl-sulphoxide-conjugate-acetaminophen [periplasm]

1039. thiomethyl-sulphoxide-conjugate-acetaminophen diffusion extracellular to periplasm
   thiomethyl-sulphoxide-conjugate-acetaminophen [extracellular space] <-> thiomethyl-sulphoxide-conjugate-acetaminophen [periplasm]

1040. Thymidine diffusion extracellular to periplasm
   Thymidine [extracellular space] <-> Thymidine [periplasm]

1041. Thymidine Transport in via Proton Symport Reversible, periplasmatic
   proton [periplasm] + Thymidine [periplasm] <-> proton [cytosol] + Thymidine [cytosol]

1042. Thymidine Transport in via Sodium Symport, periplasmatic
   Sodium [periplasm] + Thymidine [periplasm] -> Sodium [cytosol] + Thymidine [cytosol]

1043. beta-glucuronidase reaction product export Tolfenamic Acid 1A, periplasmatic
   Tolfenamic Acid 1A [cytosol] -> Tolfenamic Acid 1A [periplasm]

1044. Tolfenamic Acid 1A diffusion extracellular to periplasm
   Tolfenamic Acid 1A [extracellular space] <-> Tolfenamic Acid 1A [periplasm]

1045. beta-glucuronidase reaction product export Tolfenamic Acid 1B, periplasmatic
   Tolfenamic Acid 1B [cytosol] -> Tolfenamic Acid 1B [periplasm]

1046. Tolfenamic Acid 1B diffusion extracellular to periplasm
   Tolfenamic Acid 1B [extracellular space] <-> Tolfenamic Acid 1B [periplasm]

1047. beta-glucuronidase reaction product export Tolfenamic Acid 1X, periplasmatic
   Tolfenamic Acid 1X [cytosol] -> Tolfenamic Acid 1X [periplasm]

1048. Tolfenamic Acid 1X diffusion extracellular to periplasm
   Tolfenamic Acid 1X [extracellular space] <-> Tolfenamic Acid 1X [periplasm]

1049. beta-glucuronidase reaction product export Tolfenamic Acid 2A, periplasmatic
   Tolfenamic Acid 2A [cytosol] -> Tolfenamic Acid 2A [periplasm]

1050. Tolfenamic Acid 2A diffusion extracellular to periplasm
   Tolfenamic Acid 2A [extracellular space] <-> Tolfenamic Acid 2A [periplasm]

1051. beta-glucuronidase reaction product export Tolfenamic Acid 2, periplasmatic
   Tolfenamic Acid 2 [cytosol] -> Tolfenamic Acid 2 [periplasm]

1052. Tolfenamic Acid 2 diffusion extracellular to periplasm
   Tolfenamic Acid 2 [extracellular space] <-> Tolfenamic Acid 2 [periplasm]

1053. beta-glucuronidase reaction product export Tolfenamic Acid 3, periplasmatic
   Tolfenamic Acid 3 [cytosol] -> Tolfenamic Acid 3 [periplasm]

1054. Tolfenamic Acid 3 diffusion extracellular to periplasm
   Tolfenamic Acid 3 [extracellular space] <-> Tolfenamic Acid 3 [periplasm]

1055. beta-glucuronidase reaction product export Tolfenamic Acid 4, periplasmatic
   Tolfenamic Acid 4 [cytosol] -> Tolfenamic Acid 4 [periplasm]

1056. Tolfenamic Acid 4 diffusion extracellular to periplasm
   Tolfenamic Acid 4 [extracellular space] <-> Tolfenamic Acid 4 [periplasm]

1057. N-(2-Hydroxymethyl-3-Chlorophenyl)-Anthranilic Acid  diffusion extracellular to periplasm
   N-(2-Hydroxymethyl-3-Chlorophenyl)-Anthranilic Acid [extracellular space] <-> N-(2-Hydroxymethyl-3-Chlorophenyl)-Anthranilic Acid [periplasm]

1058. Glucuronate transport in via proton symport N-(2-Hydroxymethyl-3-Chlorophenyl)-Anthranilic Acid, periplasmatic
   proton [periplasm] + N-(2-Hydroxymethyl-3-Chlorophenyl)-Anthranilic Acid [periplasm] -> proton [cytosol] + N-(2-Hydroxymethyl-3-Chlorophenyl)-Anthranilic Acid [cytosol]

1059. N-(2-Hydroxymethyl-3-Chloro-4-Hydroxyphenyl)-Anthranilic Acid  diffusion extracellular to periplasm
   N-(2-Hydroxymethyl-3-Chloro-4-Hydroxyphenyl)-Anthranilic Acid [extracellular space] <-> N-(2-Hydroxymethyl-3-Chloro-4-Hydroxyphenyl)-Anthranilic Acid [periplasm]

1060. Glucuronate transport in via proton symport N-(2-Hydroxymethyl-3-Chloro-4-Hydroxyphenyl)-Anthranilic Acid, periplasmatic
   proton [periplasm] + N-(2-Hydroxymethyl-3-Chloro-4-Hydroxyphenyl)-Anthranilic Acid [periplasm] -> proton [cytosol] + N-(2-Hydroxymethyl-3-Chloro-4-Hydroxyphenyl)-Anthranilic Acid [cytosol]

1061. N-(2-Formyl-3-Chlorophenyl) Anthranilic Acid  diffusion extracellular to periplasm
   N-(2-Formyl-3-Chlorophenyl) Anthranilic Acid [extracellular space] <-> N-(2-Formyl-3-Chlorophenyl) Anthranilic Acid [periplasm]

1062. Glucuronate transport in via proton symport N-(2-Formyl-3-Chlorophenyl) Anthranilic Acid, periplasmatic
   proton [periplasm] + N-(2-Formyl-3-Chlorophenyl) Anthranilic Acid [periplasm] -> proton [cytosol] + N-(2-Formyl-3-Chlorophenyl) Anthranilic Acid [cytosol]

1063. Tolfenamic Acid M4A diffusion extracellular to periplasm
   Tolfenamic Acid M4A [extracellular space] <-> Tolfenamic Acid M4A [periplasm]

1064. Glucuronate transport in via proton symport Tolfenamic Acid M4A, periplasmatic
   proton [periplasm] + Tolfenamic Acid M4A [periplasm] -> proton [cytosol] + Tolfenamic Acid M4A [cytosol]

1065. N-(2-Methyl-3- Chloro-4-Hydroxyphenyl)-Anthranilic Acid  diffusion extracellular to periplasm
   N-(2-Methyl-3- Chloro-4-Hydroxyphenyl)-Anthranilic Acid [extracellular space] <-> N-(2-Methyl-3- Chloro-4-Hydroxyphenyl)-Anthranilic Acid [periplasm]

1066. Glucuronate transport in via proton symport N-(2-Methyl-3- Chloro-4-Hydroxyphenyl)-Anthranilic Acid, periplasmatic
   proton [periplasm] + N-(2-Methyl-3- Chloro-4-Hydroxyphenyl)-Anthranilic Acid [periplasm] -> proton [cytosol] + N-(2-Methyl-3- Chloro-4-Hydroxyphenyl)-Anthranilic Acid [cytosol]

1067. Tolfenamic Acid M5A diffusion extracellular to periplasm
   Tolfenamic Acid M5A [extracellular space] <-> Tolfenamic Acid M5A [periplasm]

1068. Glucuronate transport in via proton symport Tolfenamic Acid M5A, periplasmatic
   proton [periplasm] + Tolfenamic Acid M5A [periplasm] -> proton [cytosol] + Tolfenamic Acid M5A [cytosol]

1069. Tolfenamic Acid M5B diffusion extracellular to periplasm
   Tolfenamic Acid M5B [extracellular space] <-> Tolfenamic Acid M5B [periplasm]

1070. Glucuronate transport in via proton symport Tolfenamic Acid M5B, periplasmatic
   proton [periplasm] + Tolfenamic Acid M5B [periplasm] -> proton [cytosol] + Tolfenamic Acid M5B [cytosol]

1071. N-(2-Methyl-3-Chloro-5-Hydroxyphenyl)-Anthranilic Acid  diffusion extracellular to periplasm
   N-(2-Methyl-3-Chloro-5-Hydroxyphenyl)-Anthranilic Acid [extracellular space] <-> N-(2-Methyl-3-Chloro-5-Hydroxyphenyl)-Anthranilic Acid [periplasm]

1072. Glucuronate transport in via proton symport N-(2-Methyl-3-Chloro-5-Hydroxyphenyl)-Anthranilic Acid, periplasmatic
   proton [periplasm] + N-(2-Methyl-3-Chloro-5-Hydroxyphenyl)-Anthranilic Acid [periplasm] -> proton [cytosol] + N-(2-Methyl-3-Chloro-5-Hydroxyphenyl)-Anthranilic Acid [cytosol]

1073. beta-glucuronidase reaction product export N-(2-Methyl-3-Chloro-5-Hydroxyphenyl)-Anthranilic Acid, periplasmatic
   N-(2-Methyl-3-Chloro-5-Hydroxyphenyl)-Anthranilic Acid [cytosol] -> N-(2-Methyl-3-Chloro-5-Hydroxyphenyl)-Anthranilic Acid [periplasm]

1074. N-(2-Carboxy-3-Chlorophenyl)-Anthranilic Acid  diffusion extracellular to periplasm
   N-(2-Carboxy-3-Chlorophenyl)-Anthranilic Acid [extracellular space] <-> N-(2-Carboxy-3-Chlorophenyl)-Anthranilic Acid [periplasm]

1075. Glucuronate transport in via proton symport N-(2-Carboxy-3-Chlorophenyl)-Anthranilic Acid, periplasmatic
   proton [periplasm] + N-(2-Carboxy-3-Chlorophenyl)-Anthranilic Acid [periplasm] -> proton [cytosol] + N-(2-Carboxy-3-Chlorophenyl)-Anthranilic Acid [cytosol]

1076. N-(2-Methyl-3-Chloro-4-Metoxyphenyl)-Anthranilic Acid  diffusion extracellular to periplasm
   N-(2-Methyl-3-Chloro-4-Metoxyphenyl)-Anthranilic Acid [extracellular space] <-> N-(2-Methyl-3-Chloro-4-Metoxyphenyl)-Anthranilic Acid [periplasm]

1077. Glucuronate transport in via proton symport N-(2-Methyl-3-Chloro-4-Metoxyphenyl)-Anthranilic Acid, periplasmatic
   proton [periplasm] + N-(2-Methyl-3-Chloro-4-Metoxyphenyl)-Anthranilic Acid [periplasm] -> proton [cytosol] + N-(2-Methyl-3-Chloro-4-Metoxyphenyl)-Anthranilic Acid [cytosol]

1078. beta-glucuronidase reaction product export Tolfenamic Acid, periplasmatic
   Tolfenamic Acid [cytosol] -> Tolfenamic Acid [periplasm]

1079. Tolfenamic Acid diffusion extracellular to periplasm
   Tolfenamic Acid [extracellular space] <-> Tolfenamic Acid [periplasm]

1080. Telmisartan Glucuronide diffusion extracellular to periplasm
   Telmisartan Glucuronide [extracellular space] <-> Telmisartan Glucuronide [periplasm]

1081. Glucuronate transport in via proton symport Telmisartan Glucuronide, periplasmatic
   proton [periplasm] + Telmisartan Glucuronide [periplasm] -> proton [cytosol] + Telmisartan Glucuronide [cytosol]

1082. beta-glucuronidase reaction product export Telmisartan, periplasmatic
   Telmisartan [cytosol] -> Telmisartan [periplasm]

1083. Telmisartan diffusion extracellular to periplasm
   Telmisartan [extracellular space] <-> Telmisartan [periplasm]

1084. beta-glucuronidase reaction product export thiomethyl-conjugate-acetaminophen, periplasmatic
   thiomethyl-conjugate-acetaminophen [cytosol] -> thiomethyl-conjugate-acetaminophen [periplasm]

1085. thiomethyl-conjugate-acetaminophen diffusion extracellular to periplasm
   thiomethyl-conjugate-acetaminophen [extracellular space] <-> thiomethyl-conjugate-acetaminophen [periplasm]

1086. Trimethylamine N-oxide diffusion extracellular to periplasm
   Trimethylamine N-oxide [extracellular space] <-> Trimethylamine N-oxide [periplasm]

1087. trimethylamine diffusion extracellular to periplasm
   trimethylamine [extracellular space] <-> trimethylamine [periplasm]

1088. Tolcapone N-Acetyl Amino Glucuronide diffusion extracellular to periplasm
   Tolcapone N-Acetyl Amino Glucuronide [extracellular space] <-> Tolcapone N-Acetyl Amino Glucuronide [periplasm]

1089. Glucuronate transport in via proton symport Tolcapone N-Acetyl Amino Glucuronide, periplasmatic
   proton [periplasm] + Tolcapone N-Acetyl Amino Glucuronide [periplasm] -> proton [cytosol] + Tolcapone N-Acetyl Amino Glucuronide [cytosol]

1090. beta-glucuronidase reaction product export Tolcapone N-Acetyl Amino Metabolite, periplasmatic
   Tolcapone N-Acetyl Amino Metabolite [cytosol] -> Tolcapone N-Acetyl Amino Metabolite [periplasm]

1091. Tolcapone N-Acetyl Amino Metabolite diffusion extracellular to periplasm
   Tolcapone N-Acetyl Amino Metabolite [extracellular space] <-> Tolcapone N-Acetyl Amino Metabolite [periplasm]

1092. Tolcapone Amine Glucuronide diffusion extracellular to periplasm
   Tolcapone Amine Glucuronide [extracellular space] <-> Tolcapone Amine Glucuronide [periplasm]

1093. Glucuronate transport in via proton symport Tolcapone Amine Glucuronide, periplasmatic
   proton [periplasm] + Tolcapone Amine Glucuronide [periplasm] -> proton [cytosol] + Tolcapone Amine Glucuronide [cytosol]

1094. beta-glucuronidase reaction product export Tolcapone Amine Derivative, periplasmatic
   Tolcapone Amine Derivative [cytosol] -> Tolcapone Amine Derivative [periplasm]

1095. Tolcapone Amine Derivative diffusion extracellular to periplasm
   Tolcapone Amine Derivative [extracellular space] <-> Tolcapone Amine Derivative [periplasm]

1096. Tolcapone 3-Beta-D-Glucuronide diffusion extracellular to periplasm
   Tolcapone 3-Beta-D-Glucuronide [extracellular space] <-> Tolcapone 3-Beta-D-Glucuronide [periplasm]

1097. Glucuronate transport in via proton symport Tolcapone 3-Beta-D-Glucuronide, periplasmatic
   proton [periplasm] + Tolcapone 3-Beta-D-Glucuronide [periplasm] -> proton [cytosol] + Tolcapone 3-Beta-D-Glucuronide [cytosol]

1098. beta-glucuronidase reaction product export Tolcapone?Ñ?è, periplasmatic
   Tolcapone [cytosol] -> Tolcapone [periplasm]

1099. Tolcapone?Ñ?è diffusion extracellular to periplasm
   Tolcapone [extracellular space] <-> Tolcapone [periplasm]

1100. beta-glucuronidase reaction product export Tempol Hydroxylamine, periplasmatic
   Tempol Hydroxylamine [cytosol] -> Tempol Hydroxylamine [periplasm]

1101. Tempol Hydroxylamine diffusion extracellular to periplasm
   Tempol Hydroxylamine [extracellular space] <-> Tempol Hydroxylamine [periplasm]

1102. Tempol 1-O-Glucuronide And 4-O-Glucoside diffusion extracellular to periplasm
   Tempol 1-O-Glucuronide And 4-O-Glucoside [extracellular space] <-> Tempol 1-O-Glucuronide And 4-O-Glucoside [periplasm]

1103. Glucuronate transport in via proton symport Tempol 1-O-Glucuronide And 4-O-Glucoside, periplasmatic
   proton [periplasm] + Tempol 1-O-Glucuronide And 4-O-Glucoside [periplasm] -> proton [cytosol] + Tempol 1-O-Glucuronide And 4-O-Glucoside [cytosol]

1104. Tempol 4-O-Glucuronide diffusion extracellular to periplasm
   Tempol 4-O-Glucuronide [extracellular space] <-> Tempol 4-O-Glucuronide [periplasm]

1105. Glucuronate transport in via proton symport Tempol 4-O-Glucuronide, periplasmatic
   proton [periplasm] + Tempol 4-O-Glucuronide [periplasm] -> proton [cytosol] + Tempol 4-O-Glucuronide [cytosol]

1106. beta-glucuronidase reaction product export Tempol 4-O-Glucoside, periplasmatic
   Tempol 4-O-Glucoside [cytosol] -> Tempol 4-O-Glucoside [periplasm]

1107. Tempol 4-O-Glucoside diffusion extracellular to periplasm
   Tempol 4-O-Glucoside [extracellular space] <-> Tempol 4-O-Glucoside [periplasm]

1108. Trehalose diffusion extracellular to periplasm
   Trehalose [extracellular space] <-> Trehalose [periplasm]

1109. trehalose transport via PEP:Pyr PTS, periplasmatic, EC 2.7.1.69
   Phosphoenolpyruvate [cytosol] + Trehalose [periplasm] -> Pyruvate [cytosol] + alpha,alpha-Trehalose 6-phosphate [cytosol]

1110. L-tryptophan diffusion extracellular to periplasm
   L-tryptophan [extracellular space] <-> L-tryptophan [periplasm]

1111. L-tryptophan reversible transport via proton symport, periplasmatic
   proton [periplasm] + L-tryptophan [periplasm] <-> proton [cytosol] + L-tryptophan [cytosol]

1112. thiomethyl-sulphoxide-acetaminophen-glucuronide diffusion extracellular to periplasm
   thiomethyl-sulphoxide-acetaminophen-glucuronide [extracellular space] <-> thiomethyl-sulphoxide-acetaminophen-glucuronide [periplasm]

1113. Glucuronate transport in via proton symport thiomethyl-sulphoxide-acetaminophen-glucuronide, periplasmatic
   proton [periplasm] + thiomethyl-sulphoxide-acetaminophen-glucuronide [periplasm] -> proton [cytosol] + thiomethyl-sulphoxide-acetaminophen-glucuronide [cytosol]

1114. thiosulfate(2-) diffusion extracellular to periplasm
   thiosulfate(2-) [extracellular space] <-> thiosulfate(2-) [periplasm]

1115. thiosulfate transport via ABC system, periplasmatic, EC 3.6.3.25
   ATP [cytosol] + Water [cytosol] + thiosulfate(2-) [periplasm] -> ADP [cytosol] + proton [cytosol] + hydrogenphosphate [cytosol] + thiosulfate(2-) [cytosol]

1116. tetradecanoate (n-C14:0) diffusion extracellular to periplasm
   tetradecanoate (n-C14:0) [extracellular space] <-> tetradecanoate (n-C14:0) [periplasm]

1117. Tetradecanoate transport via proton symport, periplasmatic
   proton [periplasm] + tetradecanoate (n-C14:0) [periplasm] -> proton [cytosol] + tetradecanoate (n-C14:0) [cytosol]

1118. L-tyrosine diffusion extracellular to periplasm
   L-tyrosine [extracellular space] <-> L-tyrosine [periplasm]

1119. L-tyrosine reversible transport via proton symport, periplasmatic
   proton [periplasm] + L-tyrosine [periplasm] <-> proton [cytosol] + L-tyrosine [cytosol]

1120. uracil diffusion extracellular to periplasm
   uracil [extracellular space] <-> uracil [periplasm]

1121. uracil transport in via proton symport, periplasmatic
   proton [periplasm] + uracil [periplasm] -> proton [cytosol] + uracil [cytosol]

1122. Uridine diffusion extracellular to periplasm
   Uridine [extracellular space] <-> Uridine [periplasm]

1123. Uridine Transport in via Proton Symport Reversible, periplasmatic
   proton [periplasm] + Uridine [periplasm] <-> proton [cytosol] + Uridine [cytosol]

1124. Uridine Transport in via Sodium Symport, periplasmatic
   Sodium [periplasm] + Uridine [periplasm] -> Sodium [cytosol] + Uridine [cytosol]

1125. L-valine diffusion extracellular to periplasm
   L-valine [extracellular space] <-> L-valine [periplasm]

1126. L-valine transport via ABC system, periplasmatic
   ATP [cytosol] + Water [cytosol] + L-valine [periplasm] -> ADP [cytosol] + proton [cytosol] + hydrogenphosphate [cytosol] + L-valine [cytosol]

1127. L-valine reversible transport via proton symport, periplasmatic
   proton [periplasm] + L-valine [periplasm] <-> proton [cytosol] + L-valine [cytosol]

1128. Xanthine diffusion extracellular to periplasm
   Xanthine [extracellular space] <-> Xanthine [periplasm]

1129. xanthine transport in via proton symport, periplasmatic
   proton [periplasm] + Xanthine [periplasm] -> proton [cytosol] + Xanthine [cytosol]

1130. xanthosine diffusion extracellular to periplasm
   xanthosine [extracellular space] <-> xanthosine [periplasm]

1131. Xanthosine transport via proton symport (periplasm), periplasmatic
   proton [periplasm] + xanthosine [periplasm] <-> proton [cytosol] + xanthosine [cytosol]

1132. aldehydo-D-xylose diffusion extracellular to periplasm
   aldehydo-D-xylose [extracellular space] <-> aldehydo-D-xylose [periplasm]

1133. D-xylose transport via ABC system, periplasmatic
   ATP [cytosol] + Water [cytosol] + aldehydo-D-xylose [periplasm] -> ADP [cytosol] + proton [cytosol] + hydrogenphosphate [cytosol] + aldehydo-D-xylose [cytosol]

1134. D-Xylose Reversible Transport, periplasmatic
   aldehydo-D-xylose [periplasm] <-> aldehydo-D-xylose [cytosol]

1135. Zinc diffusion extracellular to periplasm
   Zinc [extracellular space] <-> Zinc [periplasm]

1136. zinc transport via ABC system, periplasmatic, EC 3.6.3.5
   ATP [cytosol] + Water [cytosol] + Zinc [periplasm] -> ADP [cytosol] + proton [cytosol] + hydrogenphosphate [cytosol] + Zinc [cytosol]

Subsystem: Transport, periplasmatic